Oxidoreduction of electron transfer metabolites in an organism or community that the file does not name
Subsystem of SRR9219993.asm1 (Gibbons-Lab/2021_microbiome_course_data), a genome-scale metabolic model of an organism or community that the file does not name. It holds 3 reactions and 5 genes.
The model file names no subsystems; reactions are grouped by the subsystem or pathway that their identifiers have in BiGG, VMH, KEGG or MetaCyc, so a group may be only a fragment of its pathway.

reaction | equation | compartment | EC | gene rule | PMID
FDH6r: FORMATE-DEHYDROGENASE-NADP+-RXN | Formate + NADP+ -> CO2 + NADPH | cytosol | - | k141_2015_32 or k141_3118_1 | -
NADH6: NADH dehydrogenase (ubiquinone-8 & 3.5 protons) | 4.5 H+ [cytosol] + NADH [cytosol] + Ubiquinone-8 [cytosol] -> 3.5 H+ [extracellular space] + NAD+ [cytosol] + Ubiquinol-8 [cytosol] | several | 1.6.5.3 | k141_152_36 | -
SSCOARy: Succinyl-coA reductase (NADPH) | H+ + NADPH + Succinyl-CoA <-> CoA + NADP+ + Succinic semialdehyde | cytosol | 1.2.1.76 | k141_2030_1 or k141_696_25 | -

Genes: k141_2015_32, k141_3118_1, k141_152_36, k141_2030_1, k141_696_25